One carbon pool by folate in Campylobacter coli 15-537360
Subsystem of 1358410.3 (emmamglass/PATHGENN), a genome-scale metabolic model of Campylobacter coli 15-537360. It holds 7 reactions and 8 genes.
The model file names no subsystems; reactions are grouped by the subsystem or pathway that their identifiers have in BiGG, VMH, KEGG or MetaCyc, so a group may be only a fragment of its pathway.
Identifiers like ccc:G157_02870 are KEGG genes, often of other species, which seem to stand in for this genome's matching genes.

1. 5-Formyltetrahydrofolate Cyclo-Ligase (rxn32228_c), EC 6.3.3.2
   5-Formyltetrahydrofolate + ATP => 5-10-Methenyltetrahydrofolate + ADP + Phosphate  (cytosol)
   Genes: ccc:G157_02870

2. Methenyltetrahydrofolate Cyclohydrolase (rxn35246_c), EC 3.5.4.9
   H+ + 10-Formyltetrahydrofolate <=> H2O + 5-10-Methenyltetrahydrofolate  (cytosol)
   Genes: pbk:Back11_04660 or ccc:G157_04640

3. Methylenetetrahydrofolate Dehydrogenase (Nadp+) (rxn32777_c), EC 1.5.1.5
   NADPH + 5-10-Methenyltetrahydrofolate <=> NADP + 5-10-Methylenetetrahydrofolate  (cytosol)
   Genes: pbk:Back11_04660 or ccc:G157_04640

4. 5-Methyltetrahydrofolate:Nad+ Oxidoreductase (rxn35346_c), EC 1.5.1.20
   5-10-Methylenetetrahydrofolate + NADH + H+ <=> 5-Methyltetrahydrofolate + NAD  (cytosol)
   Genes: ccq:N149_1142

5. 5,10-methylenetetrahydrofolate reductase (FADH)-(NADP) (rxn31870_c), EC 1.5.1.20
   NADPH + H+ + 5-10-Methylenetetrahydrofolate <=> NADP + 5-Methyltetrahydrofolate  (cytosol)
   Genes: ccq:N149_1142

6. N2-Formyl-N1-(5-phospho-D-ribosyl)glycinamide formyltransferase (rxn35343_c), EC 2.1.2.2
   2 H+ + Tetrahydrofolate + N-Formyl-GAR <=> GAR + H2O + 5-10-Methenyltetrahydrofolate  (cytosol)
   Genes: ccq:N149_1520

7. 10-Formyltetrahydrofolate:L-methionyl-tRNA N-formyltransferase (rxn30128_c), EC 2.1.2.9
   L-Methionyl-tRNA + 10-Formyltetrahydrofolate <=> N-Formylmethionyl-tRNA + H+ + Tetrahydrofolate  (cytosol)
   Genes: ccc:G157_08200 or exm:U719_10860 or cjl:PJ17_06920